One subsystem of SRR9274992.asm1 (Gibbons-Lab/2021_microbiome_course_data), a genome-scale metabolic model of an organism or community that the file does not name: 16 reactions and 10 genes.
The model file names no subsystems; reactions are grouped by the subsystem or pathway that their identifiers have in BiGG, VMH, KEGG or MetaCyc, so a group may be only a fragment of its pathway.

1. Tetrahydrodipicolinate acetyltransferase, EC 2.3.1.-, 2.3.1.89
   Acetyl-CoA + H2O + 2,3,4,5-Tetrahydrodipicolinate ⇌ N Acetyl L 2 amino 6 oxopimelate + Coenzyme A  (cytosol)
   Rhea 13085, 13086; KEGG R04364; MetaNetX MNXR95864

2. Acetyl L L diaminopimelate aminotransferase
   N Acetyl L 2 amino 6 oxopimelate + L-Glutamate → N6 Acetyl LL 2 6 diaminopimelate + 2-Oxoglutarate  (cytosol)
   Genes: k141_23_28
   MetaNetX MNXR95903

3. N6 acetyl LL 2 6 diaminoheptanedioate amidohydrolase
   N6 Acetyl LL 2 6 diaminopimelate + H2O ⇌ LL-2,6-Diaminoheptanedioate + Acetate  (cytosol)
   MetaNetX MNXR95477

4. Dihydroxy acid dehydratase  2 3 dihydroxy 3 methylpentanoate
   (R)-2,3-Dihydroxy-3-methylpentanoate → R 2 Oxo 3 methylpentanoate + H2O  (cytosol)
   Genes: k141_26_61
   MetaNetX MNXR97360

5. Isoleucine dehydrogenase, EC 1.4.1.20, 1.4.1.9
   H2O + L-Isoleucine + Nicotinamide adenine dinucleotide ⇌ R 2 Oxo 3 methylpentanoate + H+ + Nicotinamide adenine dinucleotide - reduced + Ammonium  (cytosol)
   MetaNetX MNXR100816

6. Imidazole glycerol 3 phosphate synthase, EC 2.4.2.-, 4.1.3.-
   L-Glutamine + 5-[(5-phospho-1-deoxyribulos-1-ylamino)methylideneamino]-1-(5-phosphoribosyl)imidazole-4-carboxamide → 5-Amino-1-(5-Phospho-D-ribosyl)imidazole-4-carboxamide + D-erythro-1-(Imidazol-4-yl)glycerol 3-phosphate + L-Glutamate + H+  (cytosol)
   Genes: k141_10_36 or (k141_10_36 and k141_6_8)
   Rhea 24793, 24794; KEGG R04558; MetaNetX MNXR100811

7. Imidazoleglycerol phosphate dehydratase, EC 4.2.1.19
   D-erythro-1-(Imidazol-4-yl)glycerol 3-phosphate → H2O + 3-(Imidazol-4-yl)-2-oxopropyl phosphate  (cytosol)
   Genes: k141_6_6
   Rhea 11040, 11041; KEGG R03457; MetaNetX MNXR100813

8. Ornithine transacetylase, EC 2.3.1.35
   N2-Acetyl-L-ornithine + L-Glutamate ⇌ N-Acetyl-L-glutamate + L Ornithine  (cytosol)
   Genes: k141_49_88
   Rhea 15349, 15350; KEGG R02282; MetaNetX MNXR102221

9. Ornithine carbamoyltransferase, EC 2.1.3.3
   Carbamoyl phosphate + L Ornithine ⇌ L-Citrulline + H+ + Phosphate  (cytosol)
   Genes: k141_49_85
   Rhea 19513, 19514; KEGG R01398; MetaNetX MNXR102137

10. L methionine S oxide reductase  trdrd, EC 1.8.4.13, 1.8.4.14
   L Methionine S oxide + Reduced thioredoxin → H2O + L-Methionine + Oxidized thioredoxin  (cytosol)
   Genes: k141_23_82
   KEGG R02025; MetaNetX MNXR101484

11. L methionine R oxide  H2O2
   Hydrogen peroxide + L-Methionine → H2O + L methionine R oxide  (cytosol)
   Genes: k141_23_82
   MetaNetX MNXR101486

12. L methionine R oxide reductase  trdrd
   L methionine R oxide + Reduced thioredoxin → H2O + L-Methionine + Oxidized thioredoxin  (cytosol)
   Genes: k141_23_82
   MetaNetX MNXR101485

13. Phosphoribosyl AMP cyclohydrolase, EC 3.5.4.19
   H2O + 1-(5-Phosphoribosyl)-AMP → 1-(5-Phosphoribosyl)-5-[(5-phosphoribosylamino)methylideneamino]imidazole-4-carboxamide  (cytosol)
   Genes: k141_10_35
   Rhea 20049, 20050; KEGG R04037; MetaNetX MNXR103154

14. Sulfinoalanine decarboxylase, EC 4.1.1.15, 4.1.1.29
   L-Cysteate + H+ → CO2 + Taurine  (cytosol)
   Rhea 25221, 25222; KEGG R01682; MetaNetX MNXR101032

15. O succinylhomoserine lyase  methanethiol, EC 4.2.99.9
   Methanethiol + O-Succinyl-L-homoserine → H+ + L-Methionine + Succinate  (cytosol)
   Genes: k141_43_36
   MetaNetX MNXR104383

16. Tryptophanase  L cysteine, EC 4.4.1.1, 4.4.1.28, 4.4.1.8
   L-Cysteine + H2O → Hydrogen sulfide + Ammonium + Pyruvate  (cytosol)
   Genes: k141_43_36
   Rhea 24931, 24932; KEGG R00782; MetaNetX MNXR96994

Genes: k141_23_28, k141_26_61, k141_10_36, k141_6_8, k141_6_6, k141_23_82, k141_49_85, k141_49_88, k141_10_35, k141_43_36

Subsystem: Amino acids and related molecules